Pathway: Nitrogen cycle - Mycobacterium spongiae
KEGG pathway mspg01310
Organism: Mycobacterium spongiae (Prokaryotes > Bacteria > Actinomycetota > Mycobacterium)
Derived from the reference map by orthology, which does not show that the pathway is active here.
Class: Pathway map

[Dissimilatory nitrate reduction, nitrate => ammonia (module M00530, complete in this genome)]
Step 1: Nitrate => Nitrite. Nitrite + Acceptor + H2O <=> Nitrate + Reduced acceptor (R00798, EC 1.7.99.-). Catalysed by nitrate reductase / nitrite oxidoreductase, alpha subunit: F6B93_02335; nitrate reductase / nitrite oxidoreductase, beta subunit: narH (F6B93_02340); nitrate reductase gamma subunit: narI (F6B93_02350). Alternatively: Nitrate + Hydroquinone <=> Nitrite + Quinone + H2O (R09497, EC 1.7.5.1). Catalysed by nitrate reductase / nitrite oxidoreductase, alpha subunit: F6B93_02335; nitrate reductase / nitrite oxidoreductase, beta subunit: narH; nitrate reductase gamma subunit: narI.
Step 2: Nitrite => Ammonia. Ammonia + 3 NAD+ + 2 H2O <=> Nitrite + 3 NADH + 3 H+ (R00787, EC 1.7.1.15). Catalysed by nitrite reductase (NADH) large subunit: nirB (F6B93_01980); nitrite reductase (NADH) small subunit: nirD (F6B93_01985).

[Modules complete in this genome]
  Dissimilatory nitrate reduction, nitrate => ammonia (M00530)
